NAD Biosynthesis (SMP0407574)

Organism: Paenibacillus lactis 154
Category: Metabolite Pathway / Metabolic
Propagated by homology from SMP0000849

Description:
Nicotinamide adenine dinucleotide (NAD) can be biosynthesized from L-aspartic acid. This amino acid reacts with oxygen through an L-aspartate oxidase resulting in a hydrogen ion, hydrogen peroxide and an iminoaspartic acid. The latter compound interacts with dihydroxyacetone phosphate through a quinolinate synthase A, resulting in a phosphate, water, and a quinolic acid. Quinolic acid interacts with phosphoribosyl pyrophosphate and hydrogen ion through a quinolinate phosphoribosyltransferase resulting in pyrophosphate, carbon dioxide and nicotinate beta-D-ribonucleotide. The latter is adenylated through an ATP driven nicotinate-mononucleotide adenylyltransferase releasing a pyrophosphate and resulting in a nicotinic acid adenine dinucleotide. Nicotinic acid adenine dinucleotide is processed through an NAD synthetase, NH3-dependent in two different manners. In the first case, Nicotinic acid adenine dinucleotide interacts with ATP, L-glutamine and water through the enzyme and results in hydrogen ion, AMP, pyrophosphate, L-glutamic acid and NAD. In the second case, Nicotinic acid adenine dinucleotide interacts with ATP and ammonium through the enzyme resulting in a pyrophosphate, AMP, hydrogen ion and NAD. NAD then proceeds to regulate its own pathway by repressing L-aspartate oxidase. As a general rule, most prokaryotes utilize the aspartate de novo pathway, in which the nicotinate moiety of NAD is synthesized from aspartate , while in eukaryotes, the de novo pathway starts with tryptophan.